Naphthalene degradation in Liquorilactobacillus mali KCTC 3596 = DSM 20444
Subsystem of Lactobacillus mali KCTC 3596 = DSM 20444 (Tjmoutinho/Lactobacillus), a genome-scale metabolic model of Liquorilactobacillus mali KCTC 3596 = DSM 20444. It holds 7 reactions and 3 genes.
The model file names no subsystems; reactions are grouped by the subsystem or pathway that their identifiers have in BiGG, VMH, KEGG or MetaCyc, so a group may be only a fragment of its pathway.

- H2O + NAD + 3-Methylsalicylaldehyde ⇌ NADH + 2 H+ + 3-Methylsalicylate in the cytosol. rxn04723 (EC 1.2.1.-), encoded by 1046596_._4_._peg_._868.
- NAD + (2-Naphthyl)methanol ⇌ NADH + H+ + 2-Naphthaldehyde in the cytosol. (2-naphthyl)methanol:NAD+ oxidoreductase (EC 1.1.1.1), encoded by 1046596_._4_._peg_._1623 or 1046596_._4_._peg_._1851.
- H2O + NAD + 2-Naphthaldehyde ⇌ NADH + 2 H+ + 2-Naphthoic acid in the cytosol. rxn04737 (EC 1.2.1.-), encoded by 1046596_._4_._peg_._868.
- H2O + NAD + Salicylaldehyde ⇌ NADH + 2 H+ + SALC in the cytosol. salicylaldehyde:NAD+ oxidoreductase (EC 1.2.1.-, 1.2.1.65), encoded by 1046596_._4_._peg_._868.
- NAD + 1-Naphthalenemethanol ⇌ NADH + H+ + 1-Naphthaldehyde in the cytosol. 1-hydroxymethylnaphthalene:NAD+ oxidoreductase (EC 1.1.1.1), encoded by 1046596_._4_._peg_._1623 or 1046596_._4_._peg_._1851.
- H2O + NAD + 1-Naphthaldehyde ⇌ NADH + 2 H+ + 1-Naphthoic acid in the cytosol. rxn04727 (EC 1.2.1.-), encoded by 1046596_._4_._peg_._868.
- H2O + NAD + 4-Hydroxymethylsalicylaldehyde ⇌ NADH + 2 H+ + 4-Hydroxymethylsalicylate in the cytosol. rxn04744 (EC 1.2.1.-), encoded by 1046596_._4_._peg_._868.

Genes: 1046596_._4_._peg_._868, 1046596_._4_._peg_._1623, 1046596_._4_._peg_._1851